Transport, mitochondrial in Homo sapiens (part 2 of 3)
Subsystem of recon3d_qflux (kemplab/FBA-pipeline), a genome-scale metabolic model of Homo sapiens. It holds 530 reactions and 61 genes.

reaction | equation | compartment | EC | gene rule | PMID
Mitochondrial Carrier (Mc) Tcdb:2.A.29.7.2 | 2-Oxoglutarate [cytosol] + Cis-Aconitate [mitochondrion] ⇌ 2-Oxoglutarate [mitochondrion] + Cis-Aconitate [cytosol] | several | - | SLC25A1 | -
Mitochondrial Carrier (Mc) Tcdb:2.A.29.7.2 | Citrate [mitochondrion] + Cis-Aconitate [cytosol] ⇌ Citrate [cytosol] + Cis-Aconitate [mitochondrion] | several | - | SLC25A1 | -
Mitochondrial Carrier (Mc) Tcdb:2.A.29.7.2 | Isocitric Acid [mitochondrion] + Cis-Aconitate [cytosol] ⇌ Isocitric Acid [cytosol] + Cis-Aconitate [mitochondrion] | several | - | SLC25A1 | -
Mitochondrial Carrier (Mc) Tcdb:2.A.29.7.2 | Succinate [cytosol] + Cis-Aconitate [mitochondrion] ⇌ Succinate [mitochondrion] + Cis-Aconitate [cytosol] | several | - | SLC25A1 | -
Mitochondrial Carrier (Mc) Tcdb:2.A.29.7.2 | (S)-Malate [cytosol] + Cis-Aconitate [mitochondrion] ⇌ (S)-Malate [mitochondrion] + Cis-Aconitate [cytosol] | several | - | SLC25A1 | -
Mitochondrial Carrier (Mc) Tcdb:2.A.29.7.2 | Oxalate [cytosol] + Cis-Aconitate [mitochondrion] ⇌ Cis-Aconitate [cytosol] + Oxalate [mitochondrion] | several | - | SLC25A1 | -
Mitochondrial Carrier (Mc) Tcdb:2.A.29.7.2 | H+ [cytosol] + 2-Oxoglutarate [mitochondrion] + Cis-Aconitate [cytosol] → H+ [mitochondrion] + 2-Oxoglutarate [cytosol] + Cis-Aconitate [mitochondrion] | several | - | SLC25A1 | -
Mitochondrial Carrier (Mc) Tcdb:2.A.29.7.2 | Phosphoenolpyruvate [cytosol] + Cis-Aconitate [mitochondrion] → Phosphoenolpyruvate [mitochondrion] + Cis-Aconitate [cytosol] | several | - | SLC25A1 | -
Mitochondrial Carrier (Mc) Tcdb:2.A.29.7.2 | H+ [cytosol] + Succinate [mitochondrion] + Cis-Aconitate [cytosol] → H+ [mitochondrion] + Succinate [cytosol] + Cis-Aconitate [mitochondrion] | several | - | SLC25A1 | -
Succinate Transport, Mitochondrial | Orthophosphate [mitochondrion] + Succinate [cytosol] ⇌ Orthophosphate [cytosol] + Succinate [mitochondrion] | several | - | SLC25A10 | -
Mitochondrial Carrier (Mc) Tcdb:2.A.29.2.2 | Succinate [cytosol] + Sulfate [mitochondrion] ⇌ Sulfate [cytosol] + Succinate [mitochondrion] | several | - | SLC25A10 | -
Malate:Sulfate Antiport, Mitochondrial | (S)-Malate [cytosol] + Sulfate [mitochondrion] ⇌ (S)-Malate [mitochondrion] + Sulfate [cytosol] | several | - | SLC25A10 | -
Citrate Transport, Mitochondrial | Citrate [cytosol] + (S)-Malate [mitochondrion] ⇌ Citrate [mitochondrion] + (S)-Malate [cytosol] | several | - | SLC25A1 | -
Citrate Transport, Mitochondrial | Citrate [cytosol] + Phosphoenolpyruvate [mitochondrion] ⇌ Phosphoenolpyruvate [cytosol] + Citrate [mitochondrion] | several | - | SLC25A1 | -
Mitochondrial Carrier (Mc) Tcdb:2.A.29.7.2 | Citrate [cytosol] + Succinate [mitochondrion] ⇌ Citrate [mitochondrion] + Succinate [cytosol] | several | - | SLC25A1 | -
Mitochondrial Carrier (Mc) Tcdb:2.A.29.7.2 | Citrate [cytosol] + Isocitric Acid [mitochondrion] ⇌ Citrate [mitochondrion] + Isocitric Acid [cytosol] | several | - | SLC25A1 | -
Mitochondrial Carrier (Mc) Tcdb:2.A.29.7.2 | Citrate [mitochondrion] + Oxalate [cytosol] ⇌ Citrate [cytosol] + Oxalate [mitochondrion] | several | - | SLC25A1 | -
Mitochondrial Carrier (Mc) Tcdb:2.A.29.7.2 | H+ [cytosol] + 2-Oxoglutarate [mitochondrion] + Citrate [cytosol] → H+ [mitochondrion] + 2-Oxoglutarate [cytosol] + Citrate [mitochondrion] | several | - | SLC25A1 | -
Mitochondrial Carrier (Mc) Tcdb:2.A.29.2.7 | 2-Oxoglutarate [cytosol] + Orthophosphate [mitochondrion] → Orthophosphate [cytosol] + 2-Oxoglutarate [mitochondrion] | several | - | SLC25A10 | -
Mitochondrial Carrier (Mc) Tcdb:2.A.29.7.2 | H+ [cytosol] + 2-Oxoglutarate [mitochondrion] + Isocitric Acid [cytosol] → H+ [mitochondrion] + 2-Oxoglutarate [cytosol] + Isocitric Acid [mitochondrion] | several | - | SLC25A1 | -
Mitochondrial Carrier (Mc) Tcdb:2.A.29.2.1 | 2-Oxoglutarate [mitochondrion] + Reduced Glutathione [cytosol] ⇌ 2-Oxoglutarate [cytosol] + Reduced Glutathione [mitochondrion] | several | - | SLC25A11 | -
Mitochondrial Carrier (Mc) Tcdb:2.A.29.2.7 | Orthophosphate [mitochondrion] + Reduced Glutathione [cytosol] ⇌ Orthophosphate [cytosol] + Reduced Glutathione [mitochondrion] | several | - | SLC25A10 | -
Mitochondrial Carrier (Mc) Tcdb:2.A.29.7.2 | Isocitric Acid [mitochondrion] + (S)-Malate [cytosol] ⇌ (S)-Malate [mitochondrion] + Isocitric Acid [cytosol] | several | - | SLC25A1 | -
Mitochondrial Carrier (Mc) Tcdb:2.A.29.7.2 | Isocitric Acid [mitochondrion] + Succinate [cytosol] ⇌ Isocitric Acid [cytosol] + Succinate [mitochondrion] | several | - | SLC25A1 | -
Mitochondrial Carrier (Mc) Tcdb:2.A.29.7.2 | Isocitric Acid [mitochondrion] + Oxalate [cytosol] ⇌ Isocitric Acid [cytosol] + Oxalate [mitochondrion] | several | - | SLC25A1 | -
Mitochondrial Carrier (Mc) Tcdb:2.A.29.7.2 | H+ [cytosol] + Isocitric Acid [cytosol] + Succinate [mitochondrion] → H+ [mitochondrion] + Isocitric Acid [mitochondrion] + Succinate [cytosol] | several | - | SLC25A1 | -
Mitochondrial Carrier (Mc) Tcdb:2.A.29.7.2 | Phosphoenolpyruvate [cytosol] + Isocitric Acid [mitochondrion] → Phosphoenolpyruvate [mitochondrion] + Isocitric Acid [cytosol] | several | - | SLC25A1 | -
Mitochondrial Carrier (Mc) Tcdb:2.A.29.7.2 | H+ [cytosol] + (S)-Malate [mitochondrion] + Isocitric Acid [cytosol] → H+ [mitochondrion] + Isocitric Acid [mitochondrion] + (S)-Malate [cytosol] | several | - | SLC25A1 | -
Malate:Sulfite Antiport, Mitochondrial | Sulfite [mitochondrion] + (S)-Malate [cytosol] ⇌ Sulfite [cytosol] + (S)-Malate [mitochondrion] | several | - | SLC25A10 | -
Malate Transport, Mitochondrial | Orthophosphate [mitochondrion] + (S)-Malate [cytosol] ⇌ Orthophosphate [cytosol] + (S)-Malate [mitochondrion] | several | - | SLC25A10 | -
Malate:Thiosulfate Antiport, Mitochondrial | (S)-Malate [cytosol] + Thiosulfate [mitochondrion] ⇌ (S)-Malate [mitochondrion] + Thiosulfate [cytosol] | several | - | SLC25A10 | -
Mitochondrial Carrier (Mc) Tcdb:2.A.29.7.2 | H+ [cytosol] + (S)-Malate [mitochondrion] + Cis-Aconitate [cytosol] → H+ [mitochondrion] + (S)-Malate [cytosol] + Cis-Aconitate [mitochondrion] | several | - | SLC25A1 | -
Transport of Malate via Oxal Acetate Antiport, Mitochondrial | Oxaloacetate [cytosol] + (S)-Malate [mitochondrion] ⇌ (S)-Malate [cytosol] + Oxaloacetate [mitochondrion] | several | - | - | -
HMR 4964 | H+ [cytosol] + Citrate [cytosol] + (S)-Malate [mitochondrion] → H+ [mitochondrion] + Citrate [mitochondrion] + (S)-Malate [cytosol] | several | - | SLC25A1 | -
Citratetransporter,mitochondrial | Citrate [mitochondrion] → Citrate [cytosol] | several | - | - | -
Mitochondrial Carrier (Mc) Tcdb:2.A.29.7.2 | H+ [cytosol] + Citrate [cytosol] + Succinate [mitochondrion] → H+ [mitochondrion] + Citrate [mitochondrion] + Succinate [cytosol] | several | - | SLC25A1 | -
Mitochondrial Carrier (Mc) Tcdb:2.A.29.2.2 | Sulfite [mitochondrion] + Succinate [cytosol] ⇌ Sulfite [cytosol] + Succinate [mitochondrion] | several | - | SLC25A10 | -
Mitochondrial Carrier (Mc) Tcdb:2.A.29.2.2 | Sulfite [mitochondrion] + Malonate [cytosol] ⇌ Sulfite [cytosol] + Malonate [mitochondrion] | several | - | SLC25A10 | -
Mitochondrial Carrier (Mc) Tcdb:2.A.29.2.2 | Orthophosphate [mitochondrion] + Malonate [cytosol] ⇌ Orthophosphate [cytosol] + Malonate [mitochondrion] | several | - | SLC25A10 | -
Mitochondrial Carrier (Mc) Tcdb:2.A.29.2.2 | Sulfate [mitochondrion] + Malonate [cytosol] ⇌ Sulfate [cytosol] + Malonate [mitochondrion] | several | - | SLC25A10 | -
Mitochondrial Carrier (Mc) Tcdb:2.A.29.7.2 | H+ [cytosol] + Citrate [cytosol] + Oxalate [mitochondrion] → H+ [mitochondrion] + Citrate [mitochondrion] + Oxalate [cytosol] | several | - | SLC25A1 | -
Mitochondrial Carrier (Mc) Tcdb:2.A.29.2.7 | Orthophosphate [mitochondrion] + Oxalate [cytosol] ⇌ Orthophosphate [cytosol] + Oxalate [mitochondrion] | several | - | SLC25A10 | -
Mitochondrial Carrier (Mc) Tcdb:2.A.29.7.2 | H+ [cytosol] + Isocitric Acid [cytosol] + Oxalate [mitochondrion] → H+ [mitochondrion] + Isocitric Acid [mitochondrion] + Oxalate [cytosol] | several | - | SLC25A1 | -
Mitochondrial Carrier (Mc) Tcdb:2.A.29.7.2 | H+ [cytosol] + Cis-Aconitate [cytosol] + Oxalate [mitochondrion] → H+ [mitochondrion] + Oxalate [cytosol] + Cis-Aconitate [mitochondrion] | several | - | SLC25A1 | -
L-Glutamine Transport via Electroneutral Transporter | L-Glutamine [cytosol] → L-Glutamine [mitochondrion] | several | - | - | -
Glyoxylate Transport, Mitochondrial | Glyoxylate [cytosol] ⇌ Glyoxylate [mitochondrion] | several | - | - | -
Glycine Betaine Transport via Diffusion (Mitochondria to Cytosol) | Glycine Betaine [mitochondrion] ⇌ Glycine Betaine [cytosol] | several | - | - | -
Transport of Glycerol | Glycerol [cytosol] ⇌ Glycerol [mitochondrion] | several | - | - | -
Transport of Glycine, Passive, Mitochondrial | Glycine [cytosol] ⇌ Glycine [mitochondrion] | several | - | - | -
Guanosine Faciliated Transport in Mitochondria | Guanosine [cytosol] ⇌ Guanosine [mitochondrion] | several | - | SLC29A1 | -
Hydrogen Peroxide Mitochondrial Transport | Hydrogen Peroxide [cytosol] → Hydrogen Peroxide [mitochondrion] | several | - | - | -
H2O Transport, Mitochondrial | H2O [cytosol] ⇌ H2O [mitochondrion] | several | - | AQP8 | -
Hydroxymethylglutaryl Coenzyme A Reversible Mitochondrial Transport | Hydroxymethylglutaryl Coenzyme A [cytosol] ⇌ Hydroxymethylglutaryl Coenzyme A [mitochondrion] | several | - | - | -
Transport of Isoleucine, Mitochondrial | L-Isoleucine [cytosol] ⇌ L-Isoleucine [mitochondrion] | several | - | - | -
Transport of Inosine, Faciliated, Mitochondrial | Inosine [cytosol] ⇌ Inosine [mitochondrion] | several | - | SLC29A1 | -
Transport of L-Leucine, Mitochondrial | L-Leucine [cytosol] ⇌ L-Leucine [mitochondrion] | several | - | - | -
Transport of L-Lactate via Diffusion, Mitochondrial | (S)-Lactate [cytosol] → (S)-Lactate [mitochondrion] | several | - | AQP9 | -
Transport of L-Lactate, Mitochondrial | H+ [cytosol] + (S)-Lactate [cytosol] → H+ [mitochondrion] + (S)-Lactate [mitochondrion] | several | - | SLC16A1 | -
N-Acetyl-L-Aspartate Transport (Mitochondria to Cytosol) | N-Acetyl-L-Aspartate [mitochondrion] → N-Acetyl-L-Aspartate [cytosol] | several | - | - | -
Transport of peroxide Anion via Diffusion, Mitochondrial | Superoxide [cytosol] ⇌ Superoxide [mitochondrion] | several | - | - | -
Transport of Oxygen, (Diffusion) | Oxygen [cytosol] ⇌ Oxygen [mitochondrion] | several | - | - | -
Octanoyl Coenzyme A Transport, Diffusion | Octanoyl Coenzyme A (N-C8:0 Coenzyme A) [cytosol] → Octanoyl Coenzyme A (N-C8:0 Coenzyme A) [mitochondrion] | several | - | - | -
Phosphatidylcholine Flippase | H2O [cytosol] + ATP [cytosol] + Phosphatidylcholine [mitochondrion] → H+ [cytosol] + ADP [cytosol] + Orthophosphate [cytosol] + Phosphatidylcholine [cytosol] | several | - | ATP10A | 10856717
Phosphatidylethanolamine Scramblase | Phosphatidylethanolamine [cytosol] ⇌ Phosphatidylethanolamine [mitochondrion] | several | - | - | -
Phosphatidylethanolamine Flippase | H2O [cytosol] + ATP [cytosol] + Phosphatidylethanolamine [cytosol] → H+ [cytosol] + ADP [cytosol] + Orthophosphate [cytosol] + Phosphatidylethanolamine [mitochondrion] | several | - | (ATP8A1) or (ATP10A) | 10856717
Transport of Heme | Protoheme [mitochondrion] ⇌ Protoheme [cytosol] | several | - | - | -
Propionate Transport, Diffusion | Propionate [cytosol] → Propionate [mitochondrion] | several | - | - | -
Transport of Pregnenolone, Mitochondrial | Pregnenolone [cytosol] ⇌ Pregnenolone [mitochondrion] | several | - | - | -
Transport of L-Proline, Mitochondrial | L-Proline [cytosol] → L-Proline [mitochondrion] | several | - | - | -
Facilitated Diffusion | L-Glutamate [mitochondrion] + L-Proline [cytosol] ⇌ L-Glutamate [cytosol] + L-Proline [mitochondrion] | several | - | - | -
Aspartate-Glutamate Mitochondrial Shuttle | H+ [cytosol] + L-Glutamate [cytosol] + L-Aspartate [mitochondrion] → H+ [mitochondrion] + L-Glutamate [mitochondrion] + L-Aspartate [cytosol] | several | - | (SLC25A13) or (SLC25A12) | -
Cysteinesulfinate-Aspartate Mitochondrial Shuttle | 3-Sulfino-L-Alanine [mitochondrion] + L-Aspartate [cytosol] ⇌ 3-Sulfino-L-Alanine [cytosol] + L-Aspartate [mitochondrion] | several | - | (SLC25A13) or (SLC25A12) | 486467
L-Glutamate Reversible Transport via Proton Symport, Mitochondrial | H+ [cytosol] + L-Glutamate [cytosol] ⇌ H+ [mitochondrion] + L-Glutamate [mitochondrion] | several | - | (SLC25A13) or (SLC25A22) or (SLC25A18) or (SLC25A12) | -
HMR 3864 | H+ [cytosol] + L-Glutamate [cytosol] + 3-Sulfino-L-Alanine [mitochondrion] → H+ [mitochondrion] + L-Glutamate [mitochondrion] + 3-Sulfino-L-Alanine [cytosol] | several | - | (SLC25A13) or (SLC25A12) | -
Phosphatidylserine Flippase | H2O [cytosol] + ATP [cytosol] + Phosphatidylserine [cytosol] → H+ [cytosol] + ADP [cytosol] + Orthophosphate [cytosol] + Phosphatidylserine [mitochondrion] | several | - | (ATP8A1) or (ATP10A) | 10856717
Pyridoxamine 5'-Phosphate Transport via Diffusion, Mitochondrial | Pyridoxamine 5-Phosphate [cytosol] ⇌ Pyridoxamine 5-Phosphate [mitochondrion] | several | - | - | -
Pyridoxal 5'-Phosphate Transport via Diffusion, Mitochondrial | Pyridoxal 5-Phosphate [cytosol] ⇌ Pyridoxal 5-Phosphate [mitochondrion] | several | - | - | -
Pyruvate Mitochondrial Transport via Proton Symport | H+ [cytosol] + Pyruvate [cytosol] ⇌ H+ [mitochondrion] + Pyruvate [mitochondrion] | several | - | SLC16A1 | -
Transport of Sarcosine, Mitochondrial | Sarcosine [cytosol] → Sarcosine [mitochondrion] | several | - | - | -
Thiocyanate Transport via Diffusion, Mitochondrial | Thiocyanate [mitochondrion] → Thiocyanate [cytosol] | several | - | - | 6351723
5, 6, 7, 8-Tetrahydrofolate Transport, Diffusion, Mitochondrial | 5,6,7,8-Tetrahydrofolate [cytosol] ⇌ 5,6,7,8-Tetrahydrofolate [mitochondrion] | several | - | - | -
Thiamine Monophosphate Transport, Mitochondrial | H2O [mitochondrion] + Thiamin Monophosphate [cytosol] ⇌ H2O [cytosol] + Thiamin Monophosphate [mitochondrion] | several | - | - | -
Thiamine Transport in via Proton Symport, Mitochondrial | H+ [cytosol] + Thiamin [cytosol] → H+ [mitochondrion] + Thiamin [mitochondrion] | several | - | - | -
Thymd Transport | Thymidine [cytosol] ⇌ Thymidine [mitochondrion] | several | - | SLC29A1 | -
Uridine Faciliated Transport in Mitochondria | Uridine [cytosol] ⇌ Uridine [mitochondrion] | several | - | SLC29A1 | -
Valine Reversible Mitochondrial Transport | L-Valine [cytosol] ⇌ L-Valine [mitochondrion] | several | - | - | -
Vitamin D2 Transport from Mitochondria | Vitamin D2 [mitochondrion] ⇌ Vitamin D2 [cytosol] | several | - | - | -
27 Hydroxy Cholesterol Transport | 27-Hydroxycholesterol [endoplasmic reticulum] ⇌ 27-Hydroxycholesterol [mitochondrion] | several | - | - | -
Transport of 26-Hydroxycholesterol, Intracellular | 27-Hydroxycholesterol [mitochondrion] ⇌ 27-Hydroxycholesterol [cytosol] | several | - | - | -
Lipid, Flip-Flop Intracellular Transport | 5Beta-Cholestane-3Alpha,7Alpha-Diol [cytosol] ⇌ 5Beta-Cholestane-3Alpha,7Alpha-Diol [mitochondrion] | several | - | - | 12840657
Lipid, Flip-Flop Intracellular Transport | 5Beta-Cholestane-3Alpha,7Alpha,12Alpha-Triol [cytosol] ⇌ 5Beta-Cholestane-3Alpha,7Alpha,12Alpha-Triol [mitochondrion] | several | - | - | 12840657
Mitochondrial Carrier (Mc) Tcdb:2.A.29.21.1 | GTP [cytosol] + GDP [mitochondrion] ⇌ GDP [cytosol] + GTP [mitochondrion] | several | - | SLC25A6 | -
Free Diffusion | Ammonium [cytosol] ⇌ Ammonium [mitochondrion] | several | - | - | -
Active Transport | Putrescine [mitochondrion] ⇌ Putrescine [cytosol] | several | - | - | -
Postulated Transport Reaction | Thymine [cytosol] → Thymine [mitochondrion] | several | - | - | -
Postulated Transport Reaction | 3-Phospho-D-Glycerate [mitochondrion] → 3-Phospho-D-Glycerate [cytosol] | several | - | - | -
Free Diffusion | Bicarbonate [cytosol] ⇌ Bicarbonate [mitochondrion] | several | - | - | -
Facilitated Diffusion | Dgmp [mitochondrion] → Dgmp [cytosol] | several | - | - | -
Facilitated Diffusion | Folate [cytosol] → Folate [mitochondrion] | several | - | - | -
Facilitated Diffusion | Pantetheine [mitochondrion] ⇌ Pantetheine [cytosol] | several | - | - | -
Facilitated Diffusion | 5,6-Dihydrothymine [mitochondrion] → 5,6-Dihydrothymine [cytosol] | several | - | - | -
Postulated Transport Reaction | 5Beta-Cholestane-3Alpha,7Alpha,26-Triol [mitochondrion] ⇌ 5Beta-Cholestane-3Alpha,7Alpha,26-Triol [cytosol] | several | - | - | -
Postulated Transport Reaction | 3Alpha,7Alpha-Dihydroxy-5Beta-Cholest-24-Enoyl Coenzyme A [mitochondrion] ⇌ 3Alpha,7Alpha-Dihydroxy-5Beta-Cholest-24-Enoyl Coenzyme A [cytosol] | several | - | - | -
Vesicular Transport | L-Tyrosine [cytosol] → L-Tyrosine [mitochondrion] | several | - | - | -
HMR_5099 | H+ [cytosol] + L-Tyrosine [cytosol] ⇌ H+ [mitochondrion] + L-Tyrosine [mitochondrion] | several | - | - | -
Facilitated Diffusion | Deoxythymidine-5'-Phosphate [cytosol] ⇌ Deoxythymidine-5'-Phosphate [mitochondrion] | several | - | - | -
Biosynthesis of Steroids Enzyme Catalyzed | 2 H2O + 4Alpha-Methylzymosterol → 6 H+ + CO2 + Zymosterol | endoplasmic reticulum | - | - | -
Postulated Transport Reaction | Propanoyl Coenzyme A [cytosol] ⇌ Propanoyl Coenzyme A [mitochondrion] | several | - | - | -
Transport Reaction | L-Alanine [cytosol] → L-Alanine [mitochondrion] | several | - | - | -
Transport Reaction | L-Serine [cytosol] → L-Serine [mitochondrion] | several | - | - | -
Transport Reaction | L-Methionine [cytosol] → L-Methionine [mitochondrion] | several | - | - | -
Transport Reaction | L-Cysteine [cytosol] → L-Cysteine [mitochondrion] | several | - | - | -
Transport Reaction | L-Threonine [cytosol] → L-Threonine [mitochondrion] | several | - | - | -
Active Transport | Reduced Thioredoxin [cytosol] → Reduced Thioredoxin [mitochondrion] | several | - | - | -
HMR_6618 | H+ [cytosol] + Reduced Thioredoxin [cytosol] ⇌ H+ [mitochondrion] + Reduced Thioredoxin [mitochondrion] | several | - | - | -
Postulated Transport Reaction | Octadecenoyl Coenzyme A (N-C18:1 Coenzyme A) [cytosol] ⇌ Octadecenoyl Coenzyme A (N-C18:1 Coenzyme A) [mitochondrion] | several | - | - | -
Postulated Transport Reaction | Palmitoleyl Coenzyme A [cytosol] ⇌ Palmitoleyl Coenzyme A [mitochondrion] | several | - | - | -
Postulated Transport Reaction | L-2-Aminoadipate [mitochondrion] + L-Allysine [cytosol] ⇌ L-2-Aminoadipate [cytosol] + L-Allysine [mitochondrion] | several | - | - | -
Transport of 3Aib_D into Mitochondria | D-3-Amino-Isobutanoate [cytosol] ⇌ D-3-Amino-Isobutanoate [mitochondrion] | several | - | - | -
Transport of dATP into Mitochondria | Deoxyadenosine Triphosphate [cytosol] → Deoxyadenosine Triphosphate [mitochondrion] | several | - | - | -
Transport of dCTP into Mitochondria | Deoxycytidine-5'-Triphosphate [cytosol] → Deoxycytidine-5'-Triphosphate [mitochondrion] | several | - | - | -
Transport of dGTP into Mitochondria | Deoxyguanosine-5'-Triphosphate [cytosol] → Deoxyguanosine-5'-Triphosphate [mitochondrion] | several | - | - | -
Transport of Dihydroxyacetone Phosphate into Cytosol | Dihydroxyacetone Phosphate [mitochondrion] → Dihydroxyacetone Phosphate [cytosol] | several | - | - | -
Transport of dTTP into Mitochondria | Deoxythymidine-5'-Triphosphate [cytosol] → Deoxythymidine-5'-Triphosphate [mitochondrion] | several | - | - | -
Transport of FAD into Mitochondria | FAD [cytosol] ⇌ FAD [mitochondrion] | several | - | - | -
Glutamate Semi-Aldehyde Transport, Mitochondrial | L-Glutamate 5-Semialdehyde [mitochondrion] ⇌ L-Glutamate 5-Semialdehyde [cytosol] | several | - | - | -
Transport of NAD into Mitochondria | NAD+ [cytosol] ⇌ NAD+ [mitochondrion] | several | - | - | -
Diphopshate Transporter, Mitochondrial | Diphosphate [cytosol] ⇌ Diphosphate [mitochondrion] | several | - | - | -
Transport of Ubiquinol into Cytosol | Ubiquinol-10 [mitochondrion] ⇌ Ubiquinol-10 [cytosol] | several | - | - | -
Transport of Ubiquinone into Mitochondria | Ubiquinone-10 [cytosol] ⇌ Ubiquinone-10 [mitochondrion] | several | - | - | -
Intra-Cellular Transport of Acetyl-Glycine | Acetyl-Glycine [mitochondrion] ⇌ Acetyl-Glycine [cytosol] | several | - | - | -
Intra-Cellular Transport of Acetyl-Threonine | Acetyl-Threonine [mitochondrion] ⇌ Acetyl-Threonine [cytosol] | several | - | - | -
Transport of N-Acetylmethionine, Intracellular | N-Acetylmethionine [cytosol] ⇌ N-Acetylmethionine [mitochondrion] | several | - | - | -
Transport of Prostaglandin A2, Intracellular | Prostaglandin-A2 [mitochondrion] ⇌ Prostaglandin-A2 [cytosol] | several | - | - | -
Transport of L-Saccharopinate, Intracellular | L-Saccharopinate [cytosol] ⇌ L-Saccharopinate [mitochondrion] | several | - | - | -
Transport of Acetyl Isoleucine, Intracellular | Acetyl Isoleucine (Chemspider Id: 9964364) [mitochondrion] ⇌ Acetyl Isoleucine (Chemspider Id: 9964364) [cytosol] | several | - | - | -
Transport of Acetyl Leucine, Intracellular | N-Acetylleucine [mitochondrion] ⇌ N-Acetylleucine [cytosol] | several | - | - | -
Transport of Acetyl Homoserine, Intracellular | Acetylhomoserine [mitochondrion] ⇌ Acetylhomoserine [cytosol] | several | - | - | -
Transport of Glycolate, Mitochondrial | Glycolate [mitochondrion] ⇌ Glycolate [cytosol] | several | - | - | -
Intracellular Transport for Benzoyl-Glycine | N-Benzoylglycinate [mitochondrion] ⇌ N-Benzoylglycinate [cytosol] | several | - | - | -
Transport of Phenylacetylglycine, Mitochondrial | Phenylacetylglycine [mitochondrion] ⇌ Phenylacetylglycine [cytosol] | several | - | - | -
Transport of Hexanoate (N-C6:0), Mitochondrial | Hexanoate (N-C6:0) [mitochondrion] ⇌ Hexanoate (N-C6:0) [cytosol] | several | - | - | -
Intracellular Transport of Pacald | Phenylacetaldehyde [cytosol] ⇌ Phenylacetaldehyde [mitochondrion] | several | - | - | -
HMR_4684 | H+ [cytosol] + Phenylacetaldehyde [cytosol] ⇌ H+ [mitochondrion] + Phenylacetaldehyde [mitochondrion] | several | - | - | -
Intracellular Transport of Benzoate | Benzoate [cytosol] ⇌ Benzoate [mitochondrion] | several | - | - | -
Transport of Phosphatidate, Mitochondrial | Phosphatidate [cytosol] ⇌ Phosphatidate [mitochondrion] | several | - | - | -
Transport of 5,10-Methylenetetrahydrofolate, Mitochondrial | 5,10-Methylenetetrahydrofolate [cytosol] ⇌ 5,10-Methylenetetrahydrofolate [mitochondrion] | several | - | - | -
Transport of 2-Methyl-3-Oxopropanoate, Mitochondrial | 2-Methyl-3-Oxopropanoate [cytosol] → 2-Methyl-3-Oxopropanoate [mitochondrion] | several | - | - | -
Transport of Methylmalonate, Mitochondrial | Methylmalonate [mitochondrion] ⇌ Methylmalonate [cytosol] | several | - | - | -
Transport of 3-(4-Hydroxyphenyl)Lactate, Mitochondrial | H+ [cytosol] + 3-(4-Hydroxyphenyl)Lactate [cytosol] ⇌ H+ [mitochondrion] + 3-(4-Hydroxyphenyl)Lactate [mitochondrion] | several | - | - | -
Transport of 3-Hydroxy-Isobutyrate, Mitochondrial | 3-Hydroxy-2-Methylpropanoate [mitochondrion] → 3-Hydroxy-2-Methylpropanoate [cytosol] | several | - | - | -
Transport of 3-Hydroxypropionate, Mitochondrial | 3-Hydroxypropionate [cytosol] ⇌ 3-Hydroxypropionate [mitochondrion] | several | - | - | -
Transport of N-Acetyl-L-Glutamate, Mitochondrial | N-Acetyl-L-Glutamate [cytosol] ⇌ N-Acetyl-L-Glutamate [mitochondrion] | several | - | - | -
Transport of Lipoamide, Mitochondrial | H+ [mitochondrion] + Lipoamide [mitochondrion] ⇌ H+ [cytosol] + Lipoamide [cytosol] | several | - | - | -
Transport of L-Homoserine, Mitochondrial | L-Homoserine [mitochondrion] ⇌ L-Homoserine [cytosol] | several | - | - | -
Transport of Phosphatidyl Glycerol Phosphate, Mitochondrial | Phosphatidyl Glycerol Phosphate [mitochondrion] ⇌ Phosphatidyl Glycerol Phosphate [cytosol] | several | - | - | -
Transport of Prostaglandin E2, Mitochondrial | Prostaglandin E2 [mitochondrion] ⇌ Prostaglandin E2 [cytosol] | several | - | - | -
Transport of Phosphatidylglycerol, Endoplasmatic Reticulum | Phosphatidylglycerol [mitochondrion] ⇌ Phosphatidylglycerol [cytosol] | several | - | - | -
Formiminotetrahydrofolate Cyclodeaminase (Ec 4.3.1.4) | 2 H+ + 5-Formiminotetrahydrofolate ⇌ Ammonium + 5,10-Methenyltetrahydrofolate | cytosol | - | FTCD | -
Transport of Phenylpyruvate via Proton Symport, Mitochondrial | H+ [mitochondrion] + Keto-Phenylpyruvate [mitochondrion] ⇌ H+ [cytosol] + Keto-Phenylpyruvate [cytosol] | several | - | (MPC2) and (MPC1) | -
Transport of 3-Methoxy-4-Hydroxymandelate, Mitochondrial | 3-Methoxy-4-Hydroxymandelate [mitochondrion] → 3-Methoxy-4-Hydroxymandelate [cytosol] | several | - | - | -
2-Methylbutyrylglycine Transport, Mitochondrial | 2-Methylbutyrylglycine [mitochondrion] → 2-Methylbutyrylglycine [cytosol] | several | - | - | -
3-Methyl-Crotonyl-Glycine Transport, Mitochondrial | 3-Methylcrotonoylglycine [mitochondrion] → 3-Methylcrotonoylglycine [cytosol] | several | - | - | -
Isovalerylglycine Transport, Mitochondrial | Isovalerylglycine [mitochondrion] → Isovalerylglycine [cytosol] | several | - | - | -
Transport of N-Acetyl-Tyrosine into Cytosol | N-Acetyl-Tyrosine [mitochondrion] → N-Acetyl-Tyrosine [cytosol] | several | - | - | -
Transport of 3-Methoxy-Tyrosine into Mitochondrial | 3-O-Methyldopa [cytosol] → 3-O-Methyldopa [mitochondrion] | several | - | - | -
Transport of Acetyl-Vanilalanine | N-Acetylvanilalanine [mitochondrion] → N-Acetylvanilalanine [cytosol] | several | - | - | -
Transport of 2-Methyl-3-Hydroxy-Butyrate, Mitochondrial | 2-Methyl-3-Hydroxy-Butyrate [mitochondrion] → 2-Methyl-3-Hydroxy-Butyrate [cytosol] | several | - | - | -
Transport of 2-Methyl-3-Oxo-Valerate, Mitochondrial | 2-Methyl-3-Oxo-Valerate [mitochondrion] → 2-Methyl-3-Oxo-Valerate [cytosol] | several | - | - | -
Transport of 3-Methyl-Glutaconate, Mitochondrial | 3-Methyl-Glutaconate [mitochondrion] → 3-Methyl-Glutaconate [cytosol] | several | - | - | -
Transport of Propionyl-Glycine, Mitochondrial | Propionyl-Glycine [mitochondrion] → Propionyl-Glycine [cytosol] | several | - | - | -
Transport of Tiglylglycine, Mitochondrial | Tiglyl Glycine [mitochondrion] → Tiglyl Glycine [cytosol] | several | - | - | -
Transport of 3-Hydroxy-Glutarate, Mitochondrial | 3-Hydroxy-Glutarate [mitochondrion] → 3-Hydroxy-Glutarate [cytosol] | several | - | - | -
Transport of Glutaconate, Mitochondrial | Glutaconate [mitochondrion] → Glutaconate [cytosol] | several | - | - | -
Transport of 3-Hydroxy-Isovalerate, Mitochondrial | 3-Hydroxyisovaleric Acid [mitochondrion] → 3-Hydroxyisovaleric Acid [cytosol] | several | - | - | -
Transport of 4-Hydroxy-Butyrate, Mitochondrial | 4-Hydroxy-Butyrate [mitochondrion] → 4-Hydroxy-Butyrate [cytosol] | several | - | - | -
Transport of 7Z, 10Z-Hexadecadienoic Acid into Cytosol | H+ [cytosol] + 7Z,10Z-Hexadecadienoic Acid [mitochondrion] → H+ [mitochondrion] + 7Z,10Z-Hexadecadienoic Acid [cytosol] | several | - | UCP1 | -
Transport of 7, 10, 13-Hexadecatrienoic Acid into Cytosol | H+ [cytosol] + (Z,Z,Z)-7,10,13-Hexadecatrienoic Acid [mitochondrion] → H+ [mitochondrion] + (Z,Z,Z)-7,10,13-Hexadecatrienoic Acid [cytosol] | several | - | UCP1 | -
Transport of Trans-Delta-2-Heptadecanoic Acid, Mitochondrial | H+ [cytosol] + Trans-Delta-2-Heptadecanoic Acid [mitochondrion] → H+ [mitochondrion] + Trans-Delta-2-Heptadecanoic Acid [cytosol] | several | - | UCP1 | -
Transport of 5, 8, 11, 14, 17-Eicosapentenoic Acid, Mitochondrial | H+ [cytosol] + 5,8,11,14,17-Eicosapentenoic Acid [mitochondrion] → H+ [mitochondrion] + 5,8,11,14,17-Eicosapentenoic Acid [cytosol] | several | - | UCP1 | -
Transport of Isobutyrylglycine into Cytosol | Isobutyrylglycine [mitochondrion] → Isobutyrylglycine [cytosol] | several | - | - | -
Transport of N-Acetyl-L-Cysteine into Cytosol | N-Acetyl-L-Cysteine [mitochondrion] ⇌ N-Acetyl-L-Cysteine [cytosol] | several | - | - | -
Transport of Agmatinium into Cytosol | Agmatine [mitochondrion] ⇌ Agmatine [cytosol] | several | - | - | -
Transport of Trans-4-Coumarate, Mitochondrial | Trans-4-Coumarate [mitochondrion] ⇌ Trans-4-Coumarate [cytosol] | several | - | - | -
Transport of 4-Hydroxybenzoate, Mitochondrial | 4-Hydroxybenzoate [mitochondrion] ⇌ 4-Hydroxybenzoate [cytosol] | several | - | - | -
Transport of Succinic Semialdehyde, Mitochondrial | Succinic Semialdehyde [mitochondrion] ⇌ Succinic Semialdehyde [cytosol] | several | - | - | -
Fatty Acid Intracellular Transport, Mitochondrial | (9Z,12Z,15Z,18Z)-Tetracosatetraenoyl Coenzyme A [cytosol] ⇌ (9Z,12Z,15Z,18Z)-Tetracosatetraenoyl Coenzyme A [mitochondrion] | several | - | - | -
Fatty Acid Intracellular Transport, Mitochondrial | Tetracosa-6,9,12,15,18-All-Cis-Pentaenoyl Coenzyme A [cytosol] ⇌ Tetracosa-6,9,12,15,18-All-Cis-Pentaenoyl Coenzyme A [mitochondrion] | several | - | - | -
Fatty Acid Intracellular Transport, Mitochondrial | (9Z,12Z,15Z,18Z,21Z)-Tetracosapentaenoyl Coenzyme A [cytosol] ⇌ (9Z,12Z,15Z,18Z,21Z)-Tetracosapentaenoyl Coenzyme A [mitochondrion] | several | - | - | -
L-Sulfolactate Transport (Cytosol to Mitochondria | (S)-3-Sulfonatolactate [cytosol] → (S)-3-Sulfonatolactate [mitochondrion] | several | - | - | -
Transport of L-Cysteate, Diffusion | L-Cysteic Acid [cytosol] → L-Cysteic Acid [mitochondrion] | several | - | - | -
Transport of Gd3, Mitochondrial | Gd3 [cytosol] → Gd3 [mitochondrion] | several | - | - | -
HMR_0027 | Activation-PPARA [cytosol] → Activation-PPARA [mitochondrion] | several | - | (CPT1A) or (CPT2) or (ALAS1) or (ACSL1) or (HMGCS2) or (ACADM) | -
HMR_0157 | Butanoyl Coenzyme A [cytosol] → Butanoyl Coenzyme A [mitochondrion] | several | - | - | -
HMR 0166 | Pentanoyl Coenzyme A [cytosol] ⇌ Pentanoyl Coenzyme A [mitochondrion] | several | - | - | -